# Cardiolipin Biosynthesis CL(16:0/22:5(7Z,10Z,13Z,16Z,19Z)/22:5(4Z,7Z,10Z,13Z,16Z)/22:5(4Z,7Z,10Z,13Z,16Z)) (SMP0068883, PW069896)

Organism: Mus musculus
Category: Metabolic

## Reactions
1. NADH + Dihydroxyacetone phosphate + Hydrogen Ion => NAD + Glycerol 3-phosphate; catalyst: Glycerol-3-phosphate dehydrogenase [NAD(+)], cytoplasmic (Gpd1)
2. Palmityl-CoA + Glycerol 3-phosphate => Coenzyme A + LPA(16:0/0:0); catalyst: Glycerol-3-phosphate acyltransferase 1, mitochondrial (Gpam)
3. Clupanodonoyl-CoA + LPA(16:0/0:0) => Coenzyme A + PA(16:0/22:5(7Z,10Z,13Z,16Z,19Z)); catalyst: 1-acyl-sn-glycerol-3-phosphate acyltransferase epsilon (Agpat5)
4. Transport: PA(16:0/22:5(7Z,10Z,13Z,16Z,19Z)) [Mitochondrial Outer Membrane] => PA(16:0/22:5(7Z,10Z,13Z,16Z,19Z)) [Mitochondrial Inner Membrane]
5. PA(16:0/22:5(7Z,10Z,13Z,16Z,19Z)) + Cytidine triphosphate => CDP-DG(16:0/22:5(7Z,10Z,13Z,16Z,19Z)) + Pyrophosphate; catalyst: Phosphatidate cytidylyltransferase 2 (Cds2); EC 2.7.7.41
6. CDP-DG(16:0/22:5(7Z,10Z,13Z,16Z,19Z)) + Glycerol 3-phosphate => Cytidine monophosphate + PGP(16:0/22:5(7Z,10Z,13Z,16Z,19Z)); catalyst: CDP-diacylglycerol--glycerol-3-phosphate 3-phosphatidyltransferase, mitochondrial (Pgs1); EC 2.7.8.5
7. Water + PGP(16:0/22:5(7Z,10Z,13Z,16Z,19Z)) => PG(16:0/22:5(7Z,10Z,13Z,16Z,19Z)) + Phosphate; catalyst: Phosphatidylglycerophosphatase and protein-tyrosine phosphatase 1 (Ptpmt1)
8. PG(16:0/22:5(7Z,10Z,13Z,16Z,19Z)) + CDP-DG(22:5(4Z,7Z,10Z,13Z,16Z)/22:5(4Z,7Z,10Z,13Z,16Z)) => Cytidine monophosphate + CL(16:0/22:5(7Z,10Z,13Z,16Z,19Z)/22:5(4Z,7Z,10Z,13Z,16Z)/22:5(4Z,7Z,10Z,13Z,16Z)); catalyst: Cardiolipin synthase (CMP-forming) (Crls1)

## Linked pathways
Glycolysis via Dihydroxyacetone phosphate

## Proteins
Glycerol-3-phosphate acyltransferase 1, mitochondrial (Gpam, Q61586); Phosphatidylglycerophosphatase and protein-tyrosine phosphatase 1 (Ptpmt1, Q66GT5); CDP-diacylglycerol--glycerol-3-phosphate 3-phosphatidyltransferase, mitochondrial (Pgs1, Q8BHF7); Phosphatidate cytidylyltransferase 2 (Cds2, Q99L43); 1-acyl-sn-glycerol-3-phosphate acyltransferase epsilon (Agpat5, Q9D1E8); Cardiolipin synthase (CMP-forming) (Crls1, Q80ZM8); Glycerol-3-phosphate dehydrogenase [NAD(+)], cytoplasmic (Gpd1, P13707)

## Metabolites
CDP-DG(16:0/22:5(7Z,10Z,13Z,16Z,19Z)); CDP-DG(22:5(4Z,7Z,10Z,13Z,16Z)/22:5(4Z,7Z,10Z,13Z,16Z)); CL(16:0/22:5(7Z,10Z,13Z,16Z,19Z)/22:5(4Z,7Z,10Z,13Z,16Z)/22:5(4Z,7Z,10Z,13Z,16Z)); Clupanodonoyl-CoA; Coenzyme A; Cytidine monophosphate; Cytidine triphosphate; Dihydroxyacetone phosphate; Glycerol 3-phosphate; Hydrogen Ion; LPA(16:0/0:0); NAD; NADH; PA(16:0/22:5(7Z,10Z,13Z,16Z,19Z)); PG(16:0/22:5(7Z,10Z,13Z,16Z,19Z)); PGP(16:0/22:5(7Z,10Z,13Z,16Z,19Z)); Palmityl-CoA; Phosphate; Pyrophosphate; Water

## Description
Cardiolipin (CL) is an important component of the inner mitochondrial membrane where it constitutes about 20% of the total lipid composition. It is essential for the optimal function of numerous enzymes that are involved in mitochondrial energy metabolism (Wikipedia). Cardiolipin biosynthesis occurs mainly in the mitochondria, but there also exists an alternative synthesis route for CDP-diacylglycerol that takes place in the endoplasmic reticulum. This second route may supplement this pathway. All membrane-localized enzymes are coloured dark green in the image. First, dihydroxyacetone phosphate (or glycerone phosphate) from glycolysis is used by the cytosolic enzyme glycerol-3-phosphate dehydrogenase [NAD(+)] to synthesize sn-glycerol 3-phosphate. Second, the mitochondrial outer membrane enzyme glycerol-3-phosphate acyltransferase esterifies an acyl-group to the sn-1 position of sn-glycerol 3-phosphate to form 1-acyl-sn-glycerol 3-phosphate (lysophosphatidic acid or LPA). Third, the enzyme 1-acyl-sn-glycerol-3-phosphate acyltransferase converts LPA into phosphatidic acid (PA or 1,2-diacyl-sn-glycerol 3-phosphate) by esterifying an acyl-group to the sn-2 position of the glycerol backbone. PA is then transferred to the inner mitochondrial membrane to continue cardiolipin synthesis. Fourth, magnesium-dependent phosphatidate cytidylyltransferase catalyzes the conversion of PA into CDP-diacylglycerol. Fifth, CDP-diacylglycerol--glycerol-3-phosphate 3-phosphatidyltransferase synthesizes phosphatidylglycerophosphate (PGP). Sixth, phosphatidylglycerophosphatase and protein-tyrosine phosphatase dephosphorylates PGP to form phosphatidylglycerol (PG). Last, cardiolipin synthase catalyzes the synthesis of cardiolipin by transferring a phosphatidyl group from a second CDP-diacylglycerol to PG. It requires a divalent metal cation cofactor.